One subsystem of filtered-Reactions.tbl (DriesClose/Validation-PaRMMoSaHN), a genome-scale metabolic model of an organism or community that the file does not name: 35 reactions and 9 genes.

1. Acetyl-CoA:carbon-dioxide ligase (ADP-forming), EC 6.4.1.2
   ATP + Acetyl-CoA + H2CO3 => Phosphate + H+ + ADP + Malonyl-CoA  (cytosol)
   Genes: EGBHEG_18915
   KEGG R00742; MetaNetX MNXR95219

2. Malonyl-CoA:[acyl-carrier-protein] S-malonyltransferase, EC 2.3.1.39
   Malonyl-CoA + ACP => CoA + Malonyl-acyl-carrierprotein-  (cytosol)
   Genes: EGBHEG_18885
   KEGG R01626; MetaNetX MNXR101421

3. Octanoyl-[acyl-carrier protein]:malonyl-[acyl-carrier-protein] C-acyltransferase (decarboxylating), EC 2.3.1.179, 2.3.1.41
   H+ + Octanoyl-ACP + Malonyl-acyl-carrierprotein- => CO2 + 3-oxodecanoyl-acp + ACP  (cytosol)
   Genes: EGBHEG_11405 or EGBHEG_18875 or EGBHEG_18885 or EGBHEG_18895 or EGBHEG_25505 or EGBHEG_25510 or EGBHEG_25580
   KEGG R04960; MetaNetX MNXR109251

4. (3R)-3-Hydroxydecanoyl-[acyl-carrier-protein]:NADP+ oxidoreductase, EC 2.3.1.86
   H+ + NADPH + 3-oxodecanoyl-acp => NADP + (R)-3-Hydroxydecanoyl-[acyl-carrier protein]  (cytosol)
   Genes: EGBHEG_18885
   KEGG R04534; MetaNetX MNXR94941

5. (3R)-3-Hydroxybutanoyl-[acyl-carrier-protein] hydro-lyase, EC 2.3.1.86
   (R)-3-Hydroxydecanoyl-[acyl-carrier protein] <=> H2O + (2E)-Decenoyl-[acp]  (cytosol)
   Genes: EGBHEG_18885
   KEGG R04535; MetaNetX MNXR94876

6. Decanoyl-[acyl-carrier protein]:malonyl-CoA C-acyltransferase(decarboxylating, oxoacyl- and enoyl-reducing), EC 1.3.1.9
   H+ + NADH + (2E)-Decenoyl-[acp] => NAD + Decanoyl-ACP  (cytosol)
   Genes: EGBHEG_18880 or EGBHEG_18885
   KEGG R04961; MetaNetX MNXR109252

7. Decanoyl-[acyl-carrier protein]:malonyl-[acyl-carrier-protein] C-acyltransferase (decarboxylating), EC 2.3.1.179, 2.3.1.41
   H+ + Decanoyl-ACP + Malonyl-acyl-carrierprotein- => CO2 + 3-oxododecanoyl-acp + ACP  (cytosol)
   Genes: EGBHEG_11405 or EGBHEG_18875 or EGBHEG_18885 or EGBHEG_18895 or EGBHEG_25505 or EGBHEG_25510 or EGBHEG_25580
   KEGG R04963; MetaNetX MNXR109254

8. (3R)-3-Hydroxydodecanoyl-[acyl-carrier-protein]:NADP+ oxidoreductase, EC 2.3.1.86
   NADP + D-3-Hydroxydodecanoyl-[acp] <=> H+ + NADPH + 3-oxododecanoyl-acp  (cytosol)
   Genes: EGBHEG_18885
   KEGG R04964; MetaNetX MNXR94942

9. acetyl-CoA:[acyl-carrier-protein] S-acetyltransferase, EC 2.3.1.180
   Acetyl-CoA + ACP <=> CoA + Acetyl-ACP  (cytosol)
   Genes: EGBHEG_18875 or EGBHEG_18885 or EGBHEG_25580
   KEGG R01624; MetaNetX MNXR95376

10. Acyl-[acyl-carrier-protein]:malonyl-[acyl-carrier-protein] C-acyltransferase (decarboxylating), EC 2.3.1.179, 2.3.1.41
   H+ + Malonyl-acyl-carrierprotein- + Acetyl-ACP => CO2 + Acetoacetyl-ACP + ACP  (cytosol)
   Genes: EGBHEG_11405 or EGBHEG_18875 or EGBHEG_18885 or EGBHEG_18895 or EGBHEG_25505 or EGBHEG_25510 or EGBHEG_25580
   KEGG R04355; MetaNetX MNXR100912

11. (3R)-3-Hydroxybutanoyl-[acyl-carrier protein]:NADP+ oxidoreductase, EC 2.3.1.86
   NADP + (R)-3-Hydroxybutanoyl-[acyl-carrier protein] <=> H+ + NADPH + Acetoacetyl-ACP  (cytosol)
   Genes: EGBHEG_18885
   KEGG R04533; MetaNetX MNXR94951

12. Decanoyl-[acyl-carrier protein]:malonyl-CoA C-acyltransferase(decarboxylating, oxoacyl- and enoyl-reducing and thioester-hydrolysing), EC 2.3.1.86, 2.3.1.85
   H+ + NADPH + (2E)-Decenoyl-[acp] => NADP + Decanoyl-ACP  (cytosol)
   Genes: EGBHEG_18885
   KEGG R04962; MetaNetX MNXR109253

13. Tetradecanoyl-[acyl-carrier protein]:malonyl-[acyl-carrier-protein] C-acyltransferase (decarboxylating), EC 2.3.1.179, 2.3.1.41
   H+ + Myristoyl-ACP + Malonyl-acyl-carrierprotein- => CO2 + 3-oxohexadecanoyl-acp + ACP  (cytosol)
   Genes: EGBHEG_11405 or EGBHEG_18875 or EGBHEG_18885 or EGBHEG_18895 or EGBHEG_25505 or EGBHEG_25510 or EGBHEG_25580
   KEGG R04968; MetaNetX MNXR109257

14. (3R)-3-Hydroxypalmitoyl-[acyl-carrier-protein]:NADP+ oxidoreductase, EC 2.3.1.86
   NADP + R-3-hydroxypalmitoyl-acyl-carrierprotein- <=> H+ + NADPH + 3-oxohexadecanoyl-acp  (cytosol)
   Genes: EGBHEG_18885
   KEGG R04543; MetaNetX MNXR94946

15. dodecanoyl-[acyl-carrier-protein]:malonyl-[acyl-carrier-protein] C-acyltransferase (decarboxylating), EC 2.3.1.179, 2.3.1.41
   H+ + Dodecanoyl-ACP + Malonyl-acyl-carrierprotein- => CO2 + 3-oxotetradecanoyl-acp + ACP  (cytosol)
   Genes: EGBHEG_11405 or EGBHEG_18875 or EGBHEG_18885 or EGBHEG_18895 or EGBHEG_25505 or EGBHEG_25510 or EGBHEG_25580
   KEGG R04726; MetaNetX MNXR109082

16. (3R)-3-Hydroxytetradecanoyl-[acyl-carrier-protein]:NADP+ oxidoreductase, EC 2.3.1.86
   NADP + HMA <=> H+ + NADPH + 3-oxotetradecanoyl-acp  (cytosol)
   Genes: EGBHEG_18885
   KEGG R04566; MetaNetX MNXR94944

17. butyryl-[acyl-carrier protein]:malonyl-[acyl-carrier-protein] C-acyltransferase (decarboxylating), EC 2.3.1.179, 2.3.1.41
   H+ + Butyryl-ACP + Malonyl-acyl-carrierprotein- => CO2 + 3-Oxohexanoyl-[acp] + ACP  (cytosol)
   Genes: EGBHEG_11405 or EGBHEG_18875 or EGBHEG_18885 or EGBHEG_18895 or EGBHEG_25505 or EGBHEG_25510 or EGBHEG_25580
   KEGG R04952; MetaNetX MNXR109245

18. (3R)-3-Hydroxyhexanoyl-[acyl-carrier-protein]:NADP+ oxidoreductase, EC 2.3.1.86
   NADP + D-3-Hydroxyhexanoyl-[acp] <=> H+ + NADPH + 3-Oxohexanoyl-[acp]  (cytosol)
   Genes: EGBHEG_18885
   KEGG R04953; MetaNetX MNXR94952

19. hexanoyl-[acyl-carrier protein]:malonyl-[acyl-carrier-protein] C-acyltransferase (decarboxylating), EC 2.3.1.179, 2.3.1.41
   H+ + Hexanoyl-ACP + Malonyl-acyl-carrierprotein- => CO2 + 3-oxooctanoyl-acp + ACP  (cytosol)
   Genes: EGBHEG_11405 or EGBHEG_18875 or EGBHEG_18885 or EGBHEG_18895 or EGBHEG_25505 or EGBHEG_25510 or EGBHEG_25580
   KEGG R04957; MetaNetX MNXR109248

20. (3R)-3-Hydroxyoctanoyl-[acyl-carrier-protein]:NADP+ oxidoreductase, EC 2.3.1.86
   NADP + (R)-3-Hydroxyoctanoyl-[acyl-carrier protein] <=> H+ + NADPH + 3-oxooctanoyl-acp  (cytosol)
   Genes: EGBHEG_18885
   KEGG R04536; MetaNetX MNXR94953

21. Butyryl-[acyl-carrier protein]:malonyl-CoA C-acyltransferase(decarboxylating, oxoacyl- and enoyl-reducing), EC 1.3.1.9
   H+ + NADH + But-2-enoyl-[acyl-carrier protein] => NAD + Butyryl-ACP  (cytosol)
   Genes: EGBHEG_18880 or EGBHEG_18885
   KEGG R04429; MetaNetX MNXR108883

22. Dodecanoyl-[acyl-carrier protein]:malonyl-CoA C-acyltransferase(decarboxylating, oxoacyl- and enoyl-reducing), EC 1.3.1.9
   H+ + NADH + (2E)-Dodecenoyl-[acp] => NAD + Dodecanoyl-ACP  (cytosol)
   Genes: EGBHEG_18880 or EGBHEG_18885
   KEGG R04724; MetaNetX MNXR109080

23. (3R)-3-Hydroxybutanoyl-[acyl-carrier-protein] hydro-lyase, EC 2.3.1.86
   D-3-Hydroxyhexanoyl-[acp] <=> H2O + (2E)-Hexenoyl-[acp]  (cytosol)
   Genes: EGBHEG_18885
   KEGG R04954; MetaNetX MNXR94887

24. Hexanoyl-[acyl-carrier protein]:malonyl-CoA C-acyltransferase(decarboxylating, oxoacyl- and enoyl-reducing), EC 1.3.1.9
   H+ + NADH + (2E)-Hexenoyl-[acp] => NAD + Hexanoyl-ACP  (cytosol)
   Genes: EGBHEG_18880 or EGBHEG_18885
   KEGG R04955; MetaNetX MNXR109246

25. Hexanoyl-[acyl-carrier protein]:oxoacyl- and enoyl-reducing and thioester-hydrolysing), EC 2.3.1.86, 2.3.1.85
   H+ + NADPH + (2E)-Hexenoyl-[acp] => NADP + Hexanoyl-ACP  (cytosol)
   Genes: EGBHEG_18880 or EGBHEG_18885
   KEGG R04956; MetaNetX MNXR109247

26. (3R)-3-Hydroxypalmitoyl-[acyl-carrier-protein] hydro-lyase, EC 2.3.1.86
   R-3-hydroxypalmitoyl-acyl-carrierprotein- <=> H2O + (2E)-Hexadecenoyl-[acp]  (cytosol)
   Genes: EGBHEG_18885
   KEGG R04544; MetaNetX MNXR94881

27. Hexadecanoyl-[acyl-carrier protein]:malonyl-CoA C-acyltransferase(decarboxylating, oxoacyl- and enoyl-reducing), EC 1.3.1.9
   H+ + NADH + (2E)-Hexadecenoyl-[acp] => NAD + hexadecanoyl-acp  (cytosol)
   Genes: EGBHEG_18880 or EGBHEG_18885
   KEGG R04969; MetaNetX MNXR109258

28. Hexadecanoyl-[acyl-carrier protein:malonyl-CoA C-acyltransferase(decarboxylating, oxoacyl- and enoyl-reducing and thioester-hydrolysing), EC 2.3.1.86, 2.3.1.85
   H+ + NADPH + (2E)-Hexadecenoyl-[acp] => NADP + hexadecanoyl-acp  (cytosol)
   Genes: EGBHEG_18885
   KEGG R04970; MetaNetX MNXR109259

29. (3R)-3-Hydroxybutanoyl-[acyl-carrier-protein] hydro-lyase, EC 2.3.1.86
   (R)-3-Hydroxyoctanoyl-[acyl-carrier protein] => H2O + (2E)-Octenoyl-[acp]  (cytosol)
   Genes: EGBHEG_18885
   KEGG R04537; MetaNetX MNXR94888

30. Octanoyl-[acyl-carrier protein]:malonyl-CoA C-acyltransferase(decarboxylating, oxoacyl- and enoyl-reducing), EC 1.3.1.9
   H+ + NADH + (2E)-Octenoyl-[acp] => NAD + Octanoyl-ACP  (cytosol)
   Genes: EGBHEG_18880 or EGBHEG_18885
   KEGG R04958; MetaNetX MNXR109249

31. Octanoyl-[acyl-carrier protein]:malonyl-CoA C-acyltransferase(decarboxylating, oxoacyl- and enoyl-reducing and thioester-hydrolysing), EC 2.3.1.86, 2.3.1.85
   H+ + NADPH + (2E)-Octenoyl-[acp] => NADP + Octanoyl-ACP  (cytosol)
   Genes: EGBHEG_18880 or EGBHEG_18885
   KEGG R04959; MetaNetX MNXR109250

32. (3R)-3-Hydroxypalmitoyl-[acyl-carrier-protein] hydro-lyase, EC 2.3.1.86
   HMA <=> H2O + (2E)-Tetradecenoyl-[acp]  (cytosol)
   Genes: EGBHEG_18885
   KEGG R04568; MetaNetX MNXR94879

33. Tetradecanoyl-[acyl-carrier protein]:malonyl-CoA C-acyltransferase(decarboxylating, oxoacyl- and enoyl-reducing), EC 1.3.1.9
   H+ + NADH + (2E)-Tetradecenoyl-[acp] => NAD + Myristoyl-ACP  (cytosol)
   Genes: EGBHEG_18880 or EGBHEG_18885
   KEGG R04966; MetaNetX MNXR109255

34. Tetradecanoyl-[acyl-carrier protein]:malonyl-CoA C-acyltransferase(decarboxylating, oxoacyl- and enoyl-reducing and thioester-hydrolysing), EC 2.3.1.86, 2.3.1.85
   H+ + NADPH + (2E)-Tetradecenoyl-[acp] => NADP + Myristoyl-ACP  (cytosol)
   Genes: EGBHEG_18885
   KEGG R04967; MetaNetX MNXR109256

35. Dodecanoyl-[acyl-carrier protein]: malonyl-CoA C-acyltransferase(decarboxylating, oxoacyl- and enoyl-reducing and thioester-hydrolysing), EC 2.3.1.86, 2.3.1.85
   H+ + NADPH + (2E)-Dodecenoyl-[acp] => NADP + Dodecanoyl-ACP  (cytosol)
   Genes: EGBHEG_18880 or EGBHEG_18885
   KEGG R04725; MetaNetX MNXR109081

Subsystem: fatty acid biosynthesis initiation (type I)